One subsystem of AGORA2 Escherichia coli KTE165, a genome-scale metabolic model of Escherichia coli KTE165, version 2.01: 18 reactions and 37 genes.

1. S Propane 1 2 diol dehydratase, EC 4.2.1.28
   (S)-propane-1,2-diol -> H2O + Propanal  (cytosol)
   Genes: (A31K_RS02965 or WP_001607635.1) or (WP_001524960.1 or A31K_RS02955) or (WP_000405041.1 or A31K_RS02960)

2. 2-Hydroxybutyrate:NAD+ Oxidoreductase, EC 1.1.1.27
   2-Hydroxybutyrate + NAD+ <-> 2-Oxobutanoate + H+ + NADH  (cytosol)
   Genes: A31K_RS16800

3. 2-Oxobutanoate formate lyase, EC 2.3.1.54
   2-Oxobutanoate + CoA -> Formate + Propanoyl-CoA  (cytosol)
   Genes: (A31K_RS14970 or A31K_RS08515 or A31K_RS19220) or A31K_RS19220

4. 2-Methylcitrate Synthase, EC 2.3.3.5
   H2O + Oxaloacetate + Propanoyl-CoA -> 2-methylcitrate(3-) + CoA + H+  (cytosol)
   Genes: (WP_001606900.1 or A31K_RS10970) or A31K_RS14665

5. 2-methylcitrate dehydratase, EC 4.2.1.79
   2-methylcitrate(3-) -> (Z)-but-2-ene-1,2,3-tricarboxylate + H2O  (cytosol)
   Genes: A31K_RS10965 or WP_001275900.1

6. 2-methylisocitrate dehydratase, EC 4.2.1.99
   (Z)-but-2-ene-1,2,3-tricarboxylate + H2O -> (2S,3R)-3-hydroxybutane-1,2,3-tricarboxylate  (cytosol)

7. methylisocitrate lyase, EC 4.1.3.30
   (2S,3R)-3-hydroxybutane-1,2,3-tricarboxylate <-> Pyruvate + Succinate  (cytosol)
   Genes: A31K_RS10975 or WP_000052198.1

8. Malonyl CoA pyruvate carboxytransferase
   Malonyl-CoA + Pyruvate <-> Acetyl-CoA + Oxaloacetate  (cytosol)
   Genes: A31K_RS13335

9. S 2 Methyl 3 oxopropanoyl CoA pyruvate carboxyltransferase
   (S)-methylmalonyl-CoA(5-) + Pyruvate <-> Oxaloacetate + Propanoyl-CoA  (cytosol)
   Genes: A31K_RS13335

10. Propanoyl-CoA:acetyl-CoA C-acyltransferase
   choloyl-CoA(4-) + Propanoyl-CoA <-> 3alpha,7alpha,12alpha-trihydroxy-24-oxo-5beta-cholestan-26-oyl-CoA(4-) + CoA  (cytosol)
   Genes: A31K_RS10945 or WP_001350624.1

11. Phosphate acetyltransferase, EC 2.3.1.8
   phosphate + Propanoyl-CoA -> CoA + Propanoyl phosphate  (cytosol)
   Genes: A31K_RS01300 or WP_000086709.1 or WP_001525294.1

12. Propionate kinase, EC 2.7.2.1
   ADP + Propanoyl phosphate <-> ATP + Propionate  (cytosol)
   Genes: (WP_000095707.1 or A31K_RS19215 or A31K_RS01305) or A31K_RS19215 or A31K_RS19215

13. Acetate Coenzyme A Ligase (ADP-Forming), EC 6.2.1.13
   ATP + CoA + Propionate -> ADP + phosphate + Propanoyl-CoA  (cytosol)
   Genes: (WP_000078193.1 or A31K_RS14295) and (A31K_RS10960 or WP_000010274.1)

14. Acetyl Coenzyme A Synthase (Propionate), EC 6.2.1.17
   ATP + CoA + Propionate -> AMP + Propanoyl-CoA + Diphosphate  (cytosol)
   Genes: A31K_RS10960 or WP_000010274.1

15. 3-Hydroxypropionate Dehydrogenase, EC 1.1.1.59
   3-hydroxypropionate + NAD+ <-> H+ + 3-oxopropanoate + NADH  (cytosol)
   Genes: A31K_RS05355

16. 3-Oxopropanoate:NADP+ oxidoreductase (decarboxylating, CoA-acetylating)
   CoA + 3-oxopropanoate + NADP+ <-> H+ + Malonyl-CoA + NADPH  (cytosol)
   Genes: WP_000799949.1 or A31K_RS17730 or WP_001607791.1

17. Acetoacetyl Coenzyme A:Acetate Coa-Transferase, EC 6.2.1.16
   Acetoacetate + ATP + CoA -> Acetoacetyl-CoA + AMP + Diphosphate  (cytosol)
   Genes: unknown gene and (A31K_RS04255 or WP_001295492.1)

18. Methylmalonyl-CoA mutase, EC 5.4.99.2
   Succinyl-CoA <-> (R)-methylmalonyl-CoA(5-)  (cytosol)
   Genes: A31K_RS20365

Genes: A31K_RS02965, WP_001607635.1, WP_001524960.1, A31K_RS02955, WP_000405041.1, A31K_RS02960, A31K_RS16800, A31K_RS05355, A31K_RS04255, WP_001295492.1, WP_000078193.1, A31K_RS14295, A31K_RS10960, WP_000010274.1, A31K_RS13335, A31K_RS10965, WP_001275900.1, A31K_RS10975, WP_000052198.1, WP_001606900.1, A31K_RS10970, A31K_RS14665, A31K_RS20365, WP_000799949.1, A31K_RS17730, WP_001607791.1, A31K_RS14970, A31K_RS08515, A31K_RS19220, WP_000095707.1, A31K_RS19215, A31K_RS01305, A31K_RS10945, WP_001350624.1, A31K_RS01300, WP_000086709.1, WP_001525294.1

Subsystem: Propanoate metabolism